Inositol phosphate metabolism in an organism or community that the file does not name
Subsystem of PR_LR_Cellulose (itsamit/BovineGut), a genome-scale metabolic model of an organism or community that the file does not name. It holds 7 reactions and 6 genes.
The model file names no subsystems; reactions are grouped by the subsystem or pathway that their identifiers have in BiGG, VMH, KEGG or MetaCyc, so a group may be only a fragment of its pathway.

1. 1D myo Inositol 1 phosphate phosphohydrolase (rxn00881_c0lr), EC 3.1.3.25
   Inositol 1-phosphate + H2O → L-Inositol + Phosphate  (c0lr)
   Genes: fig|6666666.1104740.peg.1827

2. 1D myo Inositol 4 phosphate phosphohydrolase (rxn00882_c0lr), EC 3.1.3.25
   Inositol 4-phosphate + H2O → Phosphate + L-Inositol  (c0lr)
   Genes: fig|6666666.1104740.peg.1827

3. 1D myo Inositol 1 phosphate phosphohydrolase (rxn00881_c0pr), EC 3.1.3.25
   Inositol 1-phosphate + H2O → L-Inositol + Phosphate  (c0pr)
   Genes: fig|6666666.670881.peg.1212

4. myo inositol hexakisphosphate 4 phosphohydrolase (rxn02418_c0pr), EC 3.1.3.26, 3.1.3.62
   Phytate + H2O ⇌ Inositol 1,2,3,5,6-pentakisphosphate + Phosphate + H+  (c0pr)
   Genes: fig|6666666.670881.peg.2102 or fig|6666666.670881.peg.2660

5. 1D myo Inositol 4 phosphate phosphohydrolase (rxn00882_c0pr), EC 3.1.3.25
   Inositol 4-phosphate + H2O → Phosphate + L-Inositol  (c0pr)
   Genes: fig|6666666.670881.peg.1212

6. ATP:1D-myo-inositol-1,4,5-trisphosphate 3-phosphotransferase (rxn02460_c0pr), EC 2.7.1.127
   Ins(1,4,5)P3 + ATP ⇌ Inositol 1,3,4,5-tetrakisphosphate + ADP  (c0pr)
   Genes: fig|6666666.670881.peg.309

7. 3D 3 54 Trihydroxycyclohexane 1 2 dione acylhydrolase decyclizing (rxn12147_c0pr), EC 3.7.1.-, 3.7.1.22
   DKDI + H2O → 5-Deoxy glucuronic acid + H+  (c0pr)
   Genes: fig|6666666.670881.peg.1149